# Cardiolipin Biosynthesis CL(8:0/13:0/17:0/22:0) (SMP0668920)

Organism: Rattus norvegicus
Category: Metabolite Pathway / Metabolic
Propagated by homology from SMP0227629

## Description
Cardiolipin (CL) is an important component of the inner mitochondrial membrane where it constitutes about 20% of the total lipid composition. It is essential for the optimal function of numerous enzymes that are involved in mitochondrial energy metabolism (Wikipedia). Cardiolipin biosynthesis occurs mainly in the mitochondria, but there also exists an alternative synthesis route for CDP-diacylglycerol that takes place in the endoplasmic reticulum. This second route may supplement this pathway. All membrane-localized enzymes are coloured dark green in the image. First, dihydroxyacetone phosphate (or glycerone phosphate) from glycolysis is used by the cytosolic enzyme glycerol-3-phosphate dehydrogenase [NAD(+)] to synthesize sn-glycerol 3-phosphate. Second, the mitochondrial outer membrane enzyme glycerol-3-phosphate acyltransferase esterifies an acyl-group to the sn-1 position of sn-glycerol 3-phosphate to form 1-acyl-sn-glycerol 3-phosphate (lysophosphatidic acid or LPA). Third, the enzyme 1-acyl-sn-glycerol-3-phosphate acyltransferase converts LPA into phosphatidic acid (PA or 1,2-diacyl-sn-glycerol 3-phosphate) by esterifying an acyl-group to the sn-2 position of the glycerol backbone. PA is then transferred to the inner mitochondrial membrane to continue cardiolipin synthesis. Fourth, magnesium-dependent phosphatidate cytidylyltransferase catalyzes the conversion of PA into CDP-diacylglycerol. Fifth, CDP-diacylglycerol--glycerol-3-phosphate 3-phosphatidyltransferase synthesizes phosphatidylglycerophosphate (PGP). Sixth, phosphatidylglycerophosphatase and protein-tyrosine phosphatase dephosphorylates PGP to form phosphatidylglycerol (PG). Last, cardiolipin synthase catalyzes the synthesis of cardiolipin by transferring a phosphatidyl group from a second CDP-diacylglycerol to PG. It requires a divalent metal cation cofactor.

## References
PMID 15057822, PMID 22673903, PMID 15489334, PMID 15632090